adenosine deoxyribonucleotides de novo biosynthesis II in an organism or community that the file does not name
Subsystem of MGYG000313469.gff (ParkinsonLab/ChickenGIT_modeling), a genome-scale metabolic model of an organism or community that the file does not name. It holds 4 reactions and 1 gene.

1. Anaerobic Adenosine desoxribonucleotide-triphosphate reductase, EC 1.1.98.6
   ATP + H+ + Formate → H2O + CO2 + dATP  (cytosol)
   Genes: MGYG000313469_30_11911_14076

2. Anaerobic Cytosine desoxribonucleotide-triphosphate reductase, EC 1.1.98.6
   H+ + Formate + CTP → H2O + CO2 + dCTP  (cytosol)
   Genes: MGYG000313469_30_11911_14076

3. Anaerobic Guanine desoxribonucleotide-triphosphate reductase, EC 1.1.98.6
   H+ + Formate + GTP → H2O + CO2 + dGTP  (cytosol)
   Genes: MGYG000313469_30_11911_14076

4. Anaerobic Uridine desoxribonucleotide-triphosphate reductase, EC 1.1.98.6
   H+ + Formate + UTP → H2O + CO2 + dUTP  (cytosol)
   Genes: MGYG000313469_30_11911_14076